Cardiolipin Biosynthesis CL(i-15:0/17:0/a-17:0/i-24:0) (SMP0317770)

Organism: Mus musculus
Category: Metabolite Pathway / Metabolic

Description
Cardiolipin (CL) is an important component of the inner mitochondrial membrane where it constitutes about 20% of the total lipid composition. It is essential for the optimal function of numerous enzymes that are involved in mitochondrial energy metabolism (Wikipedia). Cardiolipin biosynthesis occurs mainly in the mitochondria, but there also exists an alternative synthesis route for CDP-diacylglycerol that takes place in the endoplasmic reticulum. This second route may supplement this pathway. All membrane-localized enzymes are coloured dark green in the image. First, dihydroxyacetone phosphate (or glycerone phosphate) from glycolysis is used by the cytosolic enzyme glycerol-3-phosphate dehydrogenase [NAD(+)] to synthesize sn-glycerol 3-phosphate. Second, the mitochondrial outer membrane enzyme glycerol-3-phosphate acyltransferase esterifies an acyl-group to the sn-1 position of sn-glycerol 3-phosphate to form 1-acyl-sn-glycerol 3-phosphate (lysophosphatidic acid or LPA). Third, the enzyme 1-acyl-sn-glycerol-3-phosphate acyltransferase converts LPA into phosphatidic acid (PA or 1,2-diacyl-sn-glycerol 3-phosphate) by esterifying an acyl-group to the sn-2 position of the glycerol backbone. PA is then transferred to the inner mitochondrial membrane to continue cardiolipin synthesis. Fourth, magnesium-dependent phosphatidate cytidylyltransferase catalyzes the conversion of PA into CDP-diacylglycerol. Fifth, CDP-diacylglycerol--glycerol-3-phosphate 3-phosphatidyltransferase synthesizes phosphatidylglycerophosphate (PGP). Sixth, phosphatidylglycerophosphatase and protein-tyrosine phosphatase dephosphorylates PGP to form phosphatidylglycerol (PG). Last, cardiolipin synthase catalyzes the synthesis of cardiolipin by transferring a phosphatidyl group from a second CDP-diacylglycerol to PG. It requires a divalent metal cation cofactor.

Proteins
Glycerol-3-phosphate dehydrogenase [NAD(+)], cytoplasmic (Gpd1, P13707); Glycerol-3-phosphate dehydrogenase [NAD(+)], cytoplasmic (Gpd1, Q5DTS5); 1-Acyl-sn-glycerol-3-phosphate acyltransferase epsilon (Agpat5, Q9D1E8); 1-acyl-sn-glycerol-3-phosphate acyltransferase epsilon (Agpat5, Q8CGN6); Phosphatidate cytidylyltransferase 2 (Cds2, Q99L43); Phosphatidate cytidylyltransferase 2 (Cds2, Q6NSU1); CDP-diacylglycerol--glycerol-3-phosphate 3-phosphatidyltransferase, mitochondrial (Pgs1, Q8BHF7); CDP-diacylglycerol--glycerol-3-phosphate 3-phosphatidyltransferase, mitochondrial (Pgs1, Q8R4R7); Phosphatidylglycerophosphatase and protein-tyrosine phosphatase 1 (Ptpmt1, Q66GT5); Phosphatidylglycerophosphatase and protein-tyrosine phosphatase 1 (Ptpmt1, Q9D622); Glycerol-3-phosphate acyltransferase; Cardiolipin synthase

Genes in the diagram
Gpam, Crls1

Metabolites
CDP-DG(a-17:0/i-24:0); Coenzyme A; Cytidine monophosphate; Cytidine triphosphate; Dihydroxyacetone phosphate; Glycerol 3-phosphate; Heptadecanoyl-CoA; Hydrogen Ion; Isopentadecanoyl-CoA; LysoPA(i-15:0/0:0); NAD; NADH; PG(16:0/16:0); Phosphate; Pyrophosphate; Water

Reactions among these elements
1. Dihydroxyacetone phosphate + NADH => Glycerol 3-phosphate + NAD; catalysed by Glycerol-3-phosphate dehydrogenase [NAD(+)], cytoplasmic (Gpd1)
2. Isopentadecanoyl-CoA + Glycerol 3-phosphate => Coenzyme A + LysoPA(i-15:0/0:0); catalysed by Glycerol-3-phosphate acyltransferase

References
PMID 3027100, PMID 3755721, PMID 3015943, PMID 1721057, PMID 16682971, PMID 16141072